One subsystem of 747.973 (emmamglass/Bacterial_Pathogens_GENRE_Database), a genome-scale metabolic model of Pasteurella multocida: 11 reactions and 21 genes.
The model file names no subsystems; reactions are grouped by the subsystem or pathway that their identifiers have in BiGG, VMH, KEGG or MetaCyc, so a group may be only a fragment of its pathway.
Gene identifiers with a prefix, such as msal:DSM43276_02439, appear to be sequence matches in KEGG and can belong to other species.

1. Hydrogen selenide:NADP+ oxidoreductase, EC 1.8.1.-, 1.8.1.9
   3 NADPH + Selenite + 4 H+ <=> 3 NADP + Selenide + 3 H2O  (cytosol)
   Genes: msal:DSM43276_02439 or halr:EFA46_010485 or pdag:4362423_01093

2. Selenide,Water Dikinase, EC 2.7.9.3
   H2O + ATP + Selenide <=> Phosphate + AMP + H+ + Selenophosphate  (cytosol)
   Genes: pdag:4362423_01086

3. Selenocysteine synthase, EC 2.9.1.1
   Selenophosphate + L-Seryl-tRNA(Sec) <=> L-Selenocysteinyl-tRNA(Sec) + Phosphate + 2 H+  (cytosol)
   Genes: pdag:4362423_01924

4. CHLREDRAFT_179884 aminotransferase-like protein [SP:A8JGE3_CHLRE], EC 4.4.1.16
   Selenocysteine + AH2 <=> L-Alanine + Selenide + A  (cytosol)
   Genes: cber:B5D82_16590 or mad:HP15_2987

5. methaneselenol:NADP+ oxidoreductase, EC 1.8.1.9
   Methylselenic acid + 2 NADPH + 3 H+ <=> Methaneselenol + 2 H2O + 2 NADP  (cytosol)
   Genes: msal:DSM43276_02439 or halr:EFA46_010485 or pdag:4362423_01093

6. Selenomethionine methanethiol-lyase (deaminating), EC 4.4.1.1, 4.4.1.11
   Selenomethionine + H2O <=> Methaneselenol + NH3 + 2-Oxobutyrate  (cytosol)
   Genes: cbi:CLJ_B0032

7. ATP:selenate adenylyltransferase, EC 2.7.7.4
   Selenate + ATP <=> PPi + Adenylylselenate  (cytosol)
   Genes: bju:BJ6T_83700 or lug:FPZ22_04235 or ehd:ERCIPSTX3056_607 or gbm:Gbem_1629 or nch:A0U93_07010 or cad:Curi_c25190 or cur:cu1742

8. O-phosphorylhomoserine phosphate-lyase (adding selenocysteine), EC 2.5.1.48
   O-Phosphorylhomoserine + Selenocysteine <=> Selenocystathionine + Phosphate  (cytosol)
   Genes: pdag:4362423_01287

9. Selenocystathionine L-homocysteine-lyase (deaminating), EC 4.4.1.8
   H2O + Selenocystathionine <=> NH3 + Pyruvate + Selenohomocysteine  (cytosol)
   Genes: pdag:4362423_00902

10. 5-methyltetrahydropteroyltri-L-glutamate:L-selenohomocysteine Se-methyltransferase, EC 2.1.1.13, 2.1.1.14
   5-Methyltetrahydropteroyltri-L-glutamate + Selenohomocysteine <=> Tetrahydropteroyltri-L-glutamate + Selenomethionine  (cytosol)
   Genes: daa:AKL17_2636 or pdag:4362423_00418 or pdag:4362423_00659

11. Selenomethionine:tRNAMet ligase (AMP-forming), EC 6.1.1.10
   ATP + 2 H+ + Selenomethionine + tRNA(Met) <=> Selenomethionyl-tRNA(Met) + PPi + AMP  (cytosol)
   Genes: pdag:4362423_00285

Subsystem: Selenocompound metabolism